AGORA2 Escherichia coli P0302308 12: Purine catabolism
Organism: Escherichia coli P0302308 12
15 reactions and 16 genes.

1. 5aizc decarboxylase, EC 4.1.1.21
   5-amino-1-(5-phospho-D-ribosyl)imidazole-4-carboxylate + proton -> 5-amino-1-(5-phospho-D-ribosyl)imidazole + Carbon dioxide  (cytosol)
   Genes: (ECP030230812_RS20995 and ECP030230812_RS21000) or ECP030230812_RS21000 or ECP030230812_RS20995

2. Adenosine Deaminase, EC 3.5.4.4
   Adenosine + Water + proton -> Inosine + Ammonium  (cytosol)
   Genes: ECP030230812_RS15885

3. Purine-Nucleoside Phosphorylase (Inosine), EC 2.4.2.1, 2.4.2.15
   Inosine + hydrogenphosphate <-> Hypoxanthine + alpha-D-Ribose 1-phosphate  (cytosol)
   Genes: ECP030230812_RS01730

4. Purine-Nucleoside Phosphorylase (Deoxyinosine), EC 2.4.2.1, 2.4.2.4
   Deoxyinosine + hydrogenphosphate <-> 2-Deoxy-D-ribose 1-phosphate + Hypoxanthine  (cytosol)
   Genes: ECP030230812_RS01730

5. Purine-Nucleoside Phosphorylase (Deoxyadenosine), EC 2.4.2.1
   2-deoxyadenosine + hydrogenphosphate <-> 2-Deoxy-D-ribose 1-phosphate + Adenine  (cytosol)
   Genes: ECP030230812_RS01730

6. Purine-Nucleoside Phosphorylase (Deoxyguanosine), EC 2.4.2.1, 2.4.2.4
   Deoxyguanosine + hydrogenphosphate <-> 2-Deoxy-D-ribose 1-phosphate + Guanine  (cytosol)
   Genes: ECP030230812_RS01730

7. Guanine Deaminase, EC 3.5.4.3
   Guanine + Water + proton -> Ammonium + Xanthine  (cytosol)
   Genes: ECP030230812_RS09495

8. Xanthine phosphoribosyltransferase, reversible, EC 2.4.2.22, 2.4.2.8
   Diphosphate + Xanthosine 5-phosphate <-> 5-Phospho-alpha-D-ribose 1-diphosphate + Xanthine  (cytosol)
   Genes: ECP030230812_RS23415 or ECP030230812_RS22780

9. Xanthine:NAD+ Oxidoreductase, EC 1.17.1.4
   Water + Nicotinamide adenine dinucleotide + Xanthine -> proton + Nicotinamide adenine dinucleotide - reduced + Urate  (cytosol)
   Genes: ECP030230812_RS22280 or (ECP030230812_RS09575 and ECP030230812_RS09565 and ECP030230812_RS09570)

10. Purine-Nucleoside Phosphorylase (Guanosine), EC 2.4.2.1, 2.4.2.15
   Guanosine + hydrogenphosphate <-> Guanine + alpha-D-Ribose 1-phosphate  (cytosol)
   Genes: ECP030230812_RS01730

11. adenosine hydrolase, EC 3.2.2.8
   Adenosine + Water -> Adenine + D-ribose  (cytosol)
   Genes: ECP030230812_RS23950 or ECP030230812_RS13250

12. allantoinase, EC 3.5.2.5
   Allantoin + Water -> allantoate + proton  (cytosol)
   Genes: ECP030230812_RS21050

13. 5-Nucleotidase (IMP), EC 3.1.3.5, 3.1.3.99
   Water + IMP -> Inosine + hydrogenphosphate  (cytosol)
   Genes: ECP030230812_RS21335

14. ureidoglycolate dehydrogenase, EC 1.1.1.154
   Nicotinamide adenine dinucleotide + (-)-Ureidoglycolate -> proton + Nicotinamide adenine dinucleotide - reduced + Oxalureate  (cytosol)
   Genes: ECP030230812_RS21025

15. (S)-urdglyc[c]:nad[c]P+ oxidoreductase, EC 1.1.1.154
   Nicotinamide adenine dinucleotide phosphate + (-)-Ureidoglycolate <-> proton + Nicotinamide adenine dinucleotide phosphate - reduced + Oxalureate  (cytosol)
   Genes: ECP030230812_RS21025

Genes: ECP030230812_RS20995, ECP030230812_RS21000, ECP030230812_RS15885, ECP030230812_RS23950, ECP030230812_RS13250, ECP030230812_RS21050, ECP030230812_RS09495, ECP030230812_RS21335, ECP030230812_RS01730, ECP030230812_RS21025, ECP030230812_RS23415, ECP030230812_RS22780, ECP030230812_RS22280, ECP030230812_RS09575, ECP030230812_RS09565, ECP030230812_RS09570